Methionine Metabolism in an organism or community that the file does not name
Subsystem of Renz2020 - GEM of Human alveolar macrophage with SARS-CoV-2 (MSBIDynamics/HMPV-Host-VBOF), a genome-scale metabolic model of an organism or community that the file does not name. It holds 5 reactions.
The model file names no subsystems; reactions are grouped by the subsystem or pathway that their identifiers have in BiGG, VMH, KEGG or MetaCyc, so a group may be only a fragment of its pathway.

reaction | equation | compartment | EC | gene rule | PMID
CYSTS: Cystathionine beta synthase | hcys-L + ser-L -> cyst-L + H2O | cytoplasm | 4.2.1.22 | - | -
CYSTGL: Cystathionine g lyase | cyst-L + H2O -> 2-Oxobutanoate + cys-L + Ammonium | cytoplasm | 4.4.1.1 | - | -
DNAMTn: DNA (cytosine-5-)-methyltransferase, nucleus | S-Adenosyl-L-methionine + DNA -> S-Adenosyl-L-homocysteine + DNA 5-methylcytosine + H+ | nucleus | 2.1.1.37 | - | -
METS: Methionine synthase | 5-Methyltetrahydrofolate + hcys-L -> H+ + met-L + 5,6,7,8-Tetrahydrofolate | cytoplasm | 2.1.1.13 | - | -
METAT: Methionine adenosyltransferase | ATP + H2O + met-L -> S-Adenosyl-L-methionine + Phosphate + Diphosphate | cytoplasm | 2.5.1.6 | - | -